One carbon pool by folate in Yarrowia lipolytica
Subsystem of Genome-scale model of Yarrowia lipolytica W29 (yhong075-sketch/iyali26_gem), a genome-scale metabolic model of Yarrowia lipolytica. It holds 14 reactions and 10 genes.

- NAD + 5,10-methylenetetrahydrofolate → H+_p+1 + NADH + 5,10-methenyl-THF in the cytoplasm. methylenetetrahydrofolate dehydrogenase (NAD) (EC 1.5.1.15), encoded by YALI1_B15928g [YALI1B15928g].
- H+_p+1 + NADPH + 5,10-methylenetetrahydrofolate → NADP(+)_C21H28N7O17P3 + 5-methyltetrahydrofolate in the cytoplasm. 5,10-methylenetetrahydrofolate reductase (NADPH) (EC 1.5.1.20), encoded by YALI1_B19021g [YALI1B19021g] or COBRAProtein60 [YALI1B00578g].
- NADP(+)_C21H28N7O17P3 + 5,10-methylenetetrahydrofolate ⇌ NADPH + 5,10-methenyl-THF + 2 H+_p+1 in the cytoplasm. methylenetetrahydrofolate dehydrogenase (NADP) (EC 1.5.1.5, 3.5.4.9, 6.3.4.3), encoded by COBRAProtein347 [YALI1E01589g] or YALI1_F38386g [YALI1F38386g].
- ATP + 5-formyltetrahydrofolic acid + H+_p+1 → phosphate + ADP + 5,10-methenyl-THF in the cytoplasm. 5-formethyltetrahydrofolate cyclo-ligase (EC 6.3.3.2), encoded by YALI1_D01489g [YALI1D01489g].
- H2O + 5,10-methenyl-THF ⇌ H+_p+1 + 10-formyl-THF in the cytoplasm. methenyltetrahydrofolate cyclohydrolase (EC 3.5.4.9, 1.5.1.5, 6.3.4.3), encoded by COBRAProtein347 [YALI1E01589g] or YALI1_F38386g [YALI1F38386g].
- NADP(+)_C21H28N7O17P3 + dihydrofolic acid + 5 H+_p+1 → NADPH + THF in the cytoplasm. dihydrofolate:NADP+ oxidoreductase (EC 1.5.1.3), encoded by YALI1_C17947g [YALI1C17947g]. Closed in the default model.
- formate + ATP + THF → phosphate + ADP + 10-formyl-THF + 2 H+_p+1 in the cytoplasm. formate-tetrahydrofolate ligase (EC 6.3.4.3, 1.5.1.5, 3.5.4.9), encoded by COBRAProtein347 [YALI1E01589g] or YALI1_F38386g [YALI1F38386g].
- H2O + 5,10-methenyl-THF + 5-phospho-ribosyl-glycineamide → 5'-phosphoribosyl-N-formylglycineamide + THF in the cytoplasm. empty (EC 2.1.2.2), encoded by YALI1_D03865g [YALI1D03865g].
- 5,10-methylenetetrahydrofolate + NADP(+)_C21H28N7O17P3 ⇌ NADPH + 5,10-methenyl-THF + 2 H+_p+1 in the mitochondria. methylenetetrahydrofolate dehydrogenase (NADP) (EC 1.5.1.5, 3.5.4.9, 6.3.4.3), encoded by COBRAProtein347 [YALI1E01589g] or YALI1_F38386g [YALI1F38386g].
- H2O + 5,10-methenyl-THF ⇌ H+_p+1 + 10-formyl-THF in the mitochondria. methenyltetrahydrifikate cyclohydrolase (EC 3.5.4.9, 1.5.1.5, 6.3.4.3), encoded by COBRAProtein347 [YALI1E01589g] or YALI1_F38386g [YALI1F38386g].
- NADP(+)_C21H28N7O17P3 + dihydrofolic acid + 5 H+_p+1 → THF + NADPH in the mitochondria. dihydrofolate:NADP+ oxidoreductase (EC 1.5.1.3), encoded by YALI1_C17947g [YALI1C17947g]. Closed in the default model.
- ATP + THF + formate → phosphate + ADP + 10-formyl-THF + 2 H+_p+1 in the mitochondria. formate-tetrahydrofolate ligase (EC 6.3.4.3, 1.5.1.5, 3.5.4.9), encoded by COBRAProtein347 [YALI1E01589g] or YALI1_F38386g [YALI1F38386g].
- 10-formyl-THF + Met-tRNA(Met) → H+_p+1 + THF + fMet-tRNA(fMet) in the mitochondria. methionyl-tRNA formyltransferase (EC 2.1.2.9), encoded by YALI1_F10110g [YALI1F10110g].
- H2O + 5,10-methenyl-THF → H+_p+1 + 5-formyltetrahydrofolic acid in the mitochondria. tetrahydrofolate aminomethyltransferase (EC 2.1.2.10), encoded by YALI1_F04082g [YALI1F04082g].

Genes: YALI1_B19021g, COBRAProtein60, YALI1_D01489g, COBRAProtein347, YALI1_F38386g, YALI1_F10110g, YALI1_B15928g, YALI1_F04082g, YALI1_D03865g, YALI1_C17947g